AGORA2 Bifidobacterium adolescentis DSM 20087: Alanine and aspartate metabolism
Organism: Bifidobacterium adolescentis DSM 20087
7 reactions and 8 genes.

- L-alanine ⇌ D-alanine in the cytosol. Alanine Racemase (EC 5.1.1.1), encoded by T509_RS00790.
- 2 D-alanine + ATP → ADP + D-Alanyl-D-alanine + proton + hydrogenphosphate in the cytosol. D-alanine--D-alanine ligase (EC 6.3.2.4), no gene assigned.
- L-aspartate + ATP + L-citrulline → AMP + N(omega)-(L-Arginino)succinate + proton + Diphosphate in the cytosol. Argininosuccinate Synthase (EC 6.3.4.5), encoded by T509_RS05020.
- N(omega)-(L-Arginino)succinate ⇌ L-arginine + Fumarate in the cytosol. Argininosuccinate Lyase (EC 4.3.2.1), encoded by T509_RS05025.
- L-aspartate + ATP + L-glutamine + Water → AMP + L-asparagine + L-glutamate + proton + Diphosphate in the cytosol. Asparagine Synthase (Glutamine-Hydrolysing) (EC 6.3.5.4), no gene assigned.
- 2-Oxoglutarate + L-aspartate ⇌ L-glutamate + Oxaloacetate in the cytosol. Aspartate Transaminase (EC 2.6.1.1), encoded by T509_RS02095 or T509_RS08010 or T509_RS02355 or T509_RS00695.
- L-aspartate → Fumarate + Ammonium in the cytosol. L-aspartase (EC 4.3.1.1), encoded by T509_RS08015.

Genes: T509_RS00790, T509_RS05025, T509_RS05020, T509_RS08015, T509_RS02095, T509_RS08010, T509_RS02355, T509_RS00695